UMP biosynthesis III in an organism or community that the file does not name
Subsystem of CFT073 (PaulineGHG/aucomana), a genome-scale metabolic model of an organism or community that the file does not name. It holds 5 reactions and 9 genes.

- 2 ATP + hydrogencarbonate + L-glutamine + H2O → L-glutamate + carbamoyl phosphate + 2 ADP + phosphate + 2 H+ in the cytosol. Carbamoyl-phosphate synthase, encoded by (c0040) or (c0041).
- L-aspartate + carbamoyl phosphate ⇌ H+ + phosphate + N-carbamoyl-L-aspartate in the cytosol. Aspartate carbamoyltransferase, encoded by (c5345) or (c0041) or (c5344) or (c3448).
- (S)-dihydroorotate + H2O ⇌ H+ + N-carbamoyl-L-aspartate in the cytosol. Dihydroorotase, encoded by c1329.
- orotidine 5'-phosphate + diphosphate ⇌ 5-phospho-α-D-ribose 1-diphosphate + orotate in the cytosol. Orotate phosphoribosyltransferase, encoded by c4466.
- H+ + orotidine 5'-phosphate → CO2 + UMP in the cytosol. Orotidine 5'-phosphate decarboxylase, encoded by (c1750) or (c5285).

Genes: c5345, c0041, c5344, c3448, c0040, c1329, c4466, c1750, c5285